SRR9206341.asm1 (Gibbons-Lab/2021_microbiome_course_data): PHAs Metabolism
Organism: an organism or community that the file does not name
72 reactions and 3 genes.
The model file names no subsystems; reactions are grouped by the subsystem or pathway that their identifiers have in BiGG, VMH, KEGG or MetaCyc, so a group may be only a fragment of its pathway.

1. 3 Hydroxyacyl ACPCoA Transacylase
   (R)-3-Hydroxyoctanoyl-[acyl-carrier protein] + CoA ⇌ Acyl carrier protein + (R)-Hydroxyoctanoyl-CoA  (cytosol)

2. 3 hydroxyacyl Coa dehydratase   3R  3 hydroxyoctanoyl CoA
   (R)-Hydroxyoctanoyl-CoA ⇌ H2O + Trans-Oct-2-enoyl-CoA  (cytosol)

3. R hydroxy acyl CoA thioesterase  C80
   (R)-Hydroxyoctanoyl-CoA + H2O → 3 hydroxyoctanoic acid + CoA + H+  (cytosol)

4. R 3 Hydroxyacid Acyl CoA Synthetase  C80
   3 hydroxyoctanoic acid + ATP + CoA → (R)-Hydroxyoctanoyl-CoA + AMP + Diphosphate  (cytosol)
   Genes: k141_33_73 or k141_60_28

5. 3R  3 Hydroxyacyl CoANADP oxidoreductase, EC 1.1.1.36
   3-Oxooctanoyl-CoA + H+ + NADPH ⇌ (R)-Hydroxyoctanoyl-CoA + NADP+  (cytosol)
   Genes: k141_44_19

6. R 3 Hydroxyacid Acyl CoA Synthetase  C40
   ATP + (R)-3-Hydroxybutanoate + CoA → (R)-3-Hydroxybutyryl-CoA + AMP + Diphosphate  (cytosol)
   Genes: k141_33_73 or k141_60_28

7. 3R  3 Hydroxyacyl CoANADP oxidoreductase, EC 1.1.1.36
   3-Oxodecanoyl-CoA + H+ + NADPH ⇌ (R)-Hydroxydecanoyl-CoA + NADP+  (cytosol)
   Genes: k141_44_19

8. R hydroxy acyl CoA thioesterase  C100
   (R)-Hydroxydecanoyl-CoA + H2O → 3 hydroxydecanoic acid + CoA + H+  (cytosol)

9. R 3 Hydroxyacid Acyl CoA Synthetase  C100
   3 hydroxydecanoic acid + ATP + CoA → (R)-Hydroxydecanoyl-CoA + AMP + Diphosphate  (cytosol)
   Genes: k141_33_73 or k141_60_28

10. R  Hydroxyacyl CoANADP oxidoreductase
   3-Oxododecanoyl-CoA + H+ + NADPH ⇌ (R)-3-Hydroxydodecanoyl-CoA + NADP+  (cytosol)
   Genes: k141_44_19

11. R hydroxy acyl CoA thioesterase  C120
   (R)-3-Hydroxydodecanoyl-CoA + H2O → 3 Hydroxydodecanoic acid + CoA + H+  (cytosol)

12. R 3 Hydroxyacid Acyl CoA Synthetase  C120
   3 Hydroxydodecanoic acid + ATP + CoA → (R)-3-Hydroxydodecanoyl-CoA + AMP + Diphosphate  (cytosol)
   Genes: k141_33_73 or k141_60_28

13. R  Hydroxyacyl CoANADP oxidoreductase
   3 oxo 5Z dodedecenyl CoA + H+ + NADPH ⇌ (R)-Hydroxydodecanoyl-5-en-CoA + NADP+  (cytosol)
   Genes: k141_44_19

14. R hydroxy acyl CoA thioesterase  C121
   (R)-Hydroxydodecanoyl-5-en-CoA + H2O → 3 Hydroxydodecanoic 5 en acid + CoA + H+  (cytosol)

15. R 3 Hydroxyacid Acyl CoA Synthetase  C121
   3 Hydroxydodecanoic 5 en acid + ATP + CoA → (R)-Hydroxydodecanoyl-5-en-CoA + AMP + Diphosphate  (cytosol)
   Genes: k141_33_73 or k141_60_28

16. R  Hydroxyacyl CoANADP oxidoreductase
   3 oxo 6Z dodedecenyl CoA + H+ + NADPH ⇌ 3 hydroxy 6Z dodedecenyl CoA + NADP+  (cytosol)
   Genes: k141_44_19

17. R hydroxy acyl CoA thioesterase  C121d6
   3 hydroxy 6Z dodedecenyl CoA + H2O → 3 Hydroxydodecanoic 6 en acid + CoA + H+  (cytosol)

18. R 3 Hydroxyacid Acyl CoA Synthetase  C121d6
   3 Hydroxydodecanoic 6 en acid + ATP + CoA → 3 hydroxy 6Z dodedecenyl CoA + AMP + Diphosphate  (cytosol)
   Genes: k141_33_73 or k141_60_28

19. 3R  3 Hydroxyacyl CoANADP oxidoreductase, EC 1.1.1.36
   3-Oxotetradecanoyl-CoA + H+ + NADPH ⇌ (R)-3-hydroxytetradecanoyl-coa + NADP+  (cytosol)
   Genes: k141_44_19

20. R hydroxy acyl CoA thioesterase  C140
   (R)-3-hydroxytetradecanoyl-coa + H2O → 3 Hydroxytetradecanoic acid + CoA + H+  (cytosol)

21. R 3 Hydroxyacid Acyl CoA Synthetase  C140
   3 Hydroxytetradecanoic acid + ATP + CoA → (R)-3-hydroxytetradecanoyl-coa + AMP + Diphosphate  (cytosol)
   Genes: k141_33_73 or k141_60_28

22. R  Hydroxyacyl CoANADP oxidoreductase
   3 oxo 5Z tetradecenyl CoA + H+ + NADPH ⇌ 3 hydroxy 5Z tetradecenyl CoA + NADP+  (cytosol)
   Genes: k141_44_19

23. R hydroxy acyl CoA thioesterase  C141
   3 hydroxy 5Z tetradecenyl CoA + H2O → 3 hydroxy 5Z tetradecenic acid + CoA + H+  (cytosol)

24. R 3 Hydroxyacid Acyl CoA Synthetase  C141
   3 hydroxy 5Z tetradecenic acid + ATP + CoA → 3 hydroxy 5Z tetradecenyl CoA + AMP + Diphosphate  (cytosol)
   Genes: k141_33_73 or k141_60_28

25. R  Hydroxyacyl CoANADP oxidoreductase
   3 oxo 7Z tetradecenyl CoA + H+ + NADPH ⇌ (R)-3-hydroxy-cis-myristol-7-eoyl-CoA + NADP+  (cytosol)
   Genes: k141_44_19

26. R hydroxy acyl CoA thioesterase  C141
   (R)-3-hydroxy-cis-myristol-7-eoyl-CoA + H2O → 3 hydroxy cis myristol 7 en + CoA + H+  (cytosol)

27. R 3 Hydroxyacid Acyl CoA Synthetase  C141
   3 hydroxy cis myristol 7 en + ATP + CoA → (R)-3-hydroxy-cis-myristol-7-eoyl-CoA + AMP + Diphosphate  (cytosol)
   Genes: k141_33_73 or k141_60_28

28. R  Hydroxyacyl CoANADP oxidoreductase
   3 oxo 5Z 8Z tetradec dienyl CoA + H+ + NADPH ⇌ 3 hydroxy 5Z 8Z tetradecedienyl CoA + NADP+  (cytosol)
   Genes: k141_44_19

29. R hydroxy acyl CoA thioesterase  C142
   3 hydroxy 5Z 8Z tetradecedienyl CoA + H2O → 3 hydroxy 5Z 8Z tetradecedienic acid + CoA + H+  (cytosol)

30. R 3 Hydroxyacid Acyl CoA Synthetase  C142
   3 hydroxy 5Z 8Z tetradecedienic acid + ATP + CoA → 3 hydroxy 5Z 8Z tetradecedienyl CoA + AMP + Diphosphate  (cytosol)
   Genes: k141_33_73 or k141_60_28

31. 3R  3 Hydroxyacyl CoANADP oxidoreductase, EC 1.1.1.36
   3-Oxohexanoyl-CoA + H+ + NADPH ⇌ (R)-Hydroxyhexanoyl-CoA + NADP+  (cytosol)
   Genes: k141_44_19

32. R hydroxy acyl CoA thioesterase  C60
   (R)-Hydroxyhexanoyl-CoA + H2O → 3 hydroxyhexanoic acid + CoA + H+  (cytosol)

33. R 3 Hydroxyacid Acyl CoA Synthetase  C60
   3 hydroxyhexanoic acid + ATP + CoA → (R)-Hydroxyhexanoyl-CoA + AMP + Diphosphate  (cytosol)
   Genes: k141_33_73 or k141_60_28

34. 3R  3 Hydroxyacyl CoANADP oxidoreductase
   3 oxoheptanoyl CoA + H+ + NADPH ⇌ 3 Hydroxyheptanoyl CoA + NADP+  (cytosol)
   Genes: k141_44_19

35. R hydroxy acyl CoA thioesterase  C70
   3 Hydroxyheptanoyl CoA + H2O → 3 hydroxyheptanoic acid + CoA + H+  (cytosol)

36. R 3 Hydroxyacid Acyl CoA Synthetase  C70
   3 hydroxyheptanoic acid + ATP + CoA → 3 Hydroxyheptanoyl CoA + AMP + Diphosphate  (cytosol)
   Genes: k141_33_73 or k141_60_28

37. 3R  3 Hydroxyacyl CoANADP oxidoreductase
   3 Oxononanoyl CoA + H+ + NADPH ⇌ 3 Hydroxynonanoyl CoA + NADP+  (cytosol)
   Genes: k141_44_19

38. R hydroxy acyl CoA thioesterase  C90
   3 Hydroxynonanoyl CoA + H2O → 3 hydroxynonanoic acid + CoA + H+  (cytosol)

39. R 3 Hydroxyacid Acyl CoA Synthetase  C90
   3 hydroxynonanoic acid + ATP + CoA → 3 Hydroxynonanoyl CoA + AMP + Diphosphate  (cytosol)
   Genes: k141_33_73 or k141_60_28

40. R  Hydroxyacyl CoANADP oxidoreductase
   3 Oxophenyldecanoyl CoA + H+ + NADPH ⇌ 3 Hydroxyphenyldecanoyl CoA + NADP+  (cytosol)
   Genes: k141_44_19

41. R hydroxy phenyl acyl CoA thioesterase  Phenyl C100
   3 Hydroxyphenyldecanoyl CoA + H2O → 3 Hydroxy 10 phenyldecanoic acid + CoA + H+  (cytosol)

42. R 3 Hydroxyacid Acyl CoA Synthetase  Phenyl C100
   3 Hydroxy 10 phenyldecanoic acid + ATP + CoA → 3 Hydroxyphenyldecanoyl CoA + AMP + Diphosphate  (cytosol)
   Genes: k141_33_73

43. R  Hydroxyacyl CoANADP oxidoreductase
   3 Oxophenylbutanoyl CoA + H+ + NADPH ⇌ 3 Hydroxyphenylbutanoyl CoA + NADP+  (cytosol)
   Genes: k141_44_19

44. R hydroxy phenyl acyl CoA thioesterase  Phenyl C40
   3 Hydroxyphenylbutanoyl CoA + H2O → 3 Hydroxyphenylbutanoic acid + CoA + H+  (cytosol)

45. R 3 Hydroxyacid Acyl CoA Synthetase  Phenyl C40
   3 Hydroxyphenylbutanoic acid + ATP + CoA → 3 Hydroxyphenylbutanoyl CoA + AMP + Diphosphate  (cytosol)
   Genes: k141_33_73

46. R  Hydroxyacyl CoANADP oxidoreductase
   3 Oxophenylpentanoyl CoA + H+ + NADPH ⇌ 3 Hydroxyphenylpentanoyl CoA + NADP+  (cytosol)
   Genes: k141_44_19

47. R hydroxy phenyl acyl CoA thioesterase  Phenyl C50
   3 Hydroxyphenylpentanoyl CoA + H2O → 3 Hydroxy 5 phenylpentanoic acic + CoA + H+  (cytosol)

48. R 3 Hydroxyacid Acyl CoA Synthetase  Phenyl C50
   3 Hydroxy 5 phenylpentanoic acic + ATP + CoA → 3 Hydroxyphenylpentanoyl CoA + AMP + Diphosphate  (cytosol)
   Genes: k141_33_73

49. R  Hydroxyacyl CoANADP oxidoreductase
   3 Oxophenylhexanoyl CoA + H+ + NADPH ⇌ 3 Hydroxyphenylhexanoyl CoA + NADP+  (cytosol)
   Genes: k141_44_19

50. R hydroxy phenyl acyl CoA thioesterase  Phenyl C60
   3 Hydroxyphenylhexanoyl CoA + H2O → 3 Hydroxy 6 phenylhexanoic acid + CoA + H+  (cytosol)

51. R 3 Hydroxyacid Acyl CoA Synthetase  Phenyl C60
   3 Hydroxy 6 phenylhexanoic acid + ATP + CoA → 3 Hydroxyphenylhexanoyl CoA + AMP + Diphosphate  (cytosol)
   Genes: k141_33_73

52. R  Hydroxyacyl CoANADP oxidoreductase
   3 Oxophenylheptanoyl CoA + H+ + NADPH ⇌ 3 Hydroxyphenylheptanoyl CoA + NADP+  (cytosol)
   Genes: k141_44_19

53. R hydroxy phenyl acyl CoA thioesterase  Phenyl C70
   3 Hydroxyphenylheptanoyl CoA + H2O → 3 Hydroxy 7 phenylheptanoic acid + CoA + H+  (cytosol)

54. R 3 Hydroxyacid Acyl CoA Synthetase  Phenyl C70
   3 Hydroxy 7 phenylheptanoic acid + ATP + CoA → 3 Hydroxyphenylheptanoyl CoA + AMP + Diphosphate  (cytosol)
   Genes: k141_33_73

55. R  Hydroxyacyl CoANADP oxidoreductase
   3 Oxophenyloctanoyl CoA + H+ + NADPH ⇌ 3 Hydroxyphenyloctanoyl CoA + NADP+  (cytosol)
   Genes: k141_44_19

56. R hydroxy phenyl acyl CoA thioesterase  Phenyl C80
   3 Hydroxyphenyloctanoyl CoA + H2O → 3 Hydroxy 8 phenyloctanoic acid + CoA + H+  (cytosol)

57. R 3 Hydroxyacid Acyl CoA Synthetase  Phenyl C80
   3 Hydroxy 8 phenyloctanoic acid + ATP + CoA → 3 Hydroxyphenyloctanoyl CoA + AMP + Diphosphate  (cytosol)
   Genes: k141_33_73

58. R  Hydroxyacyl CoANADP oxidoreductase
   3 Oxophenylnonanoyl CoA + H+ + NADPH ⇌ 3 Hydroxyphenylnonanoyl CoA + NADP+  (cytosol)
   Genes: k141_44_19

59. R hydroxy phenyl acyl CoA thioesterase  Phenyl C90
   3 Hydroxyphenylnonanoyl CoA + H2O → 3 Hydroxy 9 phenylnonanoic acid + CoA + H+  (cytosol)

60. R 3 Hydroxyacid Acyl CoA Synthetase  Phenyl C90
   3 Hydroxy 9 phenylnonanoic acid + ATP + CoA → 3 Hydroxyphenylnonanoyl CoA + AMP + Diphosphate  (cytosol)
   Genes: k141_33_73

61. R  Hydroxyacyl CoANADP oxidoreductase
   3 Oxo 6 acetylthiohexanoyl CoA + H+ + NADPH ⇌ 3 Hydroxy 6 acetylthiohexanoyl CoA + NADP+  (cytosol)
   Genes: k141_44_19

62. R hydroxy acetylthio acyl CoA thioesterase  Acetylthio C60
   3 Hydroxy 6 acetylthiohexanoyl CoA + H2O → 3 Hydroxy 6acetylthiohexanoic acid + CoA + H+  (cytosol)

63. R 3 Hydroxyacid Acyl CoA Synthetase  Acetylthio C60
   3 Hydroxy 6acetylthiohexanoic acid + ATP + CoA → 3 Hydroxy 6 acetylthiohexanoyl CoA + AMP + Diphosphate  (cytosol)
   Genes: k141_33_73

64. R 3 Hydroxyacid Acyl CoA Synthetase  C101
   3 Hydroxy 4Z decenic acid + ATP + CoA → 3 Hydroxy 4Z decenoyl CoA + AMP + Diphosphate  (cytosol)
   Genes: k141_33_73 or k141_60_28

65. R hydroxy phenyl acyl CoA thioesterase  C101
   3 Hydroxy 4Z decenoyl CoA + H2O → 3 Hydroxy 4Z decenic acid + CoA + H+  (cytosol)

66. R 3 Hydroxyacid Acyl CoA Synthetase  C160
   3 Hydroxyhexadecanoic acid + ATP + CoA → 3 Hydroxyhexadecanoyl CoA + AMP + Diphosphate  (cytosol)
   Genes: k141_33_73 or k141_60_28

67. R hydroxy acyl CoA thioesterase  C160
   3 Hydroxyhexadecanoyl CoA + H2O → 3 Hydroxyhexadecanoic acid + CoA + H+  (cytosol)

68. R 3 Hydroxyacid Acyl CoA Synthetase  C50
   3 Hydroxypentanoic acid + ATP + CoA → 3 Hydroxpypentoyl CoA + AMP + Diphosphate  (cytosol)
   Genes: k141_33_73 or k141_60_28

69. 3 hydroxyacyl Coa dehydratase   3R  3 hydroxypentanoyl CoA
   3 Hydroxpypentoyl CoA ⇌ H2O + Pent-2-enoyl-CoA  (cytosol)

70. R hydroxy acyl CoA thioesterase  C50
   3 Hydroxpypentoyl CoA + H2O → 3 Hydroxypentanoic acid + CoA + H+  (cytosol)

71. R 3 Hydroxyacid Acyl CoA Synthetase  Acetylthio C40
   3 Hydroxy 4 acetylthiobutanoic acid + ATP + CoA → 3 Hydroxy 4 acetylthiobutanyl CoA + AMP + Diphosphate  (cytosol)
   Genes: k141_33_73

72. R hydroxy acetylthio acyl CoA thioesterase  Acetylthio C40
   3 Hydroxy 4 acetylthiobutanyl CoA + H2O → 3 Hydroxy 4 acetylthiobutanoic acid + CoA + H+  (cytosol)